Transport, periplasmatic in Aeromonas media WS (part 2 of 2)
Subsystem of AGORA2 Aeromonas media WS, a genome-scale metabolic model of Aeromonas media WS, version 2.01. It holds 364 reactions.

180. Glycylproline diffusion extracellular to periplasm
   Glycylproline [extracellular space] <-> Glycylproline [periplasm]

181. Glycyl-L-proline transport via ABC system, periplasmatic
   ATP [cytosol] + Glycylproline [periplasm] + H2O [cytosol] -> ADP [cytosol] + Glycylproline [cytosol] + H+ [cytosol] + phosphate [cytosol]

182. Glycyl-L-tyrosine diffusion extracellular to periplasm
   Glycyl-L-tyrosine [extracellular space] <-> Glycyl-L-tyrosine [periplasm]

183. Glycyl-L-tyrosine transport via ABC system, periplasmatic
   ATP [cytosol] + Glycyl-L-tyrosine [periplasm] + H2O [cytosol] -> ADP [cytosol] + Glycyl-L-tyrosine [cytosol] + H+ [cytosol] + phosphate [cytosol]

184. Guanine diffusion extracellular to periplasm
   Guanine [extracellular space] <-> Guanine [periplasm]

185. guanine transport in via proton symport, periplasmatic
   Guanine [periplasm] + H+ [periplasm] -> Guanine [cytosol] + H+ [cytosol]

186. Water diffusion extracellular to periplasm
   H2O [extracellular space] <-> H2O [periplasm]

187. H2O Transport via Diffusion, periplasmatic
   H2O [periplasm] <-> H2O [cytosol]

188. Hexadecanoate (n-C16:0) diffusion extracellular to periplasm
   Hexadecanoate (n-C16:0) [extracellular space] <-> Hexadecanoate (n-C16:0) [periplasm]

189. Hexadecanoate transport via proton symport, periplasmatic
   H+ [periplasm] + Hexadecanoate (n-C16:0) [periplasm] -> H+ [cytosol] + Hexadecanoate (n-C16:0) [cytosol]

190. Mercury (Hg+2) ABC transporter, periplasmatic
   ATP [cytosol] + H2O [cytosol] + Hg2+ [cytosol] -> ADP [cytosol] + H+ [cytosol] + Hg2+ [periplasm] + phosphate [cytosol]

191. Hg2+ diffusion extracellular to periplasm
   Hg2+ [extracellular space] <-> Hg2+ [periplasm]

192. L-histidine diffusion extracellular to periplasm
   L-histidine [extracellular space] <-> L-histidine [periplasm]

193. L-histidine transport via ABC system, periplasmatic, EC 3.6.3.21
   ATP [cytosol] + H2O [cytosol] + L-histidine [periplasm] -> ADP [cytosol] + H+ [cytosol] + L-histidine [cytosol] + phosphate [cytosol]

194. Hypoxanthine diffusion extracellular to periplasm
   Hypoxanthine [extracellular space] <-> Hypoxanthine [periplasm]

195. Hypoxanthine transport irreversible, periplasmatic
   Hypoxanthine [periplasm] -> Hypoxanthine [cytosol]

196. proton diffusion extracellular to periplasm
   H+ [extracellular space] <-> H+ [periplasm]

197. L-isoleucine diffusion extracellular to periplasm
   L-isoleucine [extracellular space] <-> L-isoleucine [periplasm]

198. L-isoleucine transport via ABC system, periplasmatic
   ATP [cytosol] + H2O [cytosol] + L-isoleucine [periplasm] -> ADP [cytosol] + H+ [cytosol] + L-isoleucine [cytosol] + phosphate [cytosol]

199. L-isoleucine reversible transport via proton symport, periplasmatic
   H+ [periplasm] + L-isoleucine [periplasm] <-> H+ [cytosol] + L-isoleucine [cytosol]

200. Transport of L-Isoleucine  via Sodium Symport, periplasmatic
   L-isoleucine [periplasm] + Sodium [periplasm] -> L-isoleucine [cytosol] + Sodium [cytosol]

201. Indole diffusion extracellular to periplasm
   Indole [extracellular space] <-> Indole [periplasm]

202. Indole transport via proton symport, reversible, periplasmatic
   H+ [periplasm] + Indole [periplasm] <-> H+ [cytosol] + Indole [cytosol]

203. Inosine diffusion extracellular to periplasm
   Inosine [extracellular space] <-> Inosine [periplasm]

204. Inosine Transport in via Proton Symport, Reversible, periplasmatic
   H+ [periplasm] + Inosine [periplasm] <-> H+ [cytosol] + Inosine [cytosol]

205. Lactulose diffusion extracellular to periplasm
   Lactulose [extracellular space] <-> Lactulose [periplasm]

206. Lactulose transport via proton symport, periplasmatic
   H+ [periplasm] + Lactulose [periplasm] <-> H+ [cytosol] + Lactulose [cytosol]

207. D-lactate diffusion extracellular to periplasm
   D-lactate [extracellular space] <-> D-lactate [periplasm]

208. D-Lactate Transport via Proton Symport, periplasmatic
   H+ [periplasm] + D-lactate [periplasm] <-> H+ [cytosol] + D-lactate [cytosol]

209. Na+ lactate / malate H+ antiporter, periplasmatic
   H+ [cytosol] + D-lactate [periplasm] + L-malate [cytosol] + Sodium [periplasm] <-> H+ [periplasm] + D-lactate [cytosol] + L-malate [periplasm] + Sodium [cytosol]

210. malate-H+/na1[c]-lactate antiporter, periplasmatic
   2 H+ [periplasm] + L-lactate [cytosol] + L-malate [periplasm] + Sodium [cytosol] <-> 2 H+ [cytosol] + L-lactate [periplasm] + L-malate [cytosol] + Sodium [periplasm]

211. L-lactate diffusion extracellular to periplasm
   L-lactate [extracellular space] <-> L-lactate [periplasm]

212. L-lactate reversible transport via proton symport irreversible, periplasmatic
   H+ [periplasm] + L-lactate [periplasm] -> H+ [cytosol] + L-lactate [cytosol]

213. L-lactate reversible transport reversible, periplasmatic
   L-lactate [periplasm] <-> L-lactate [cytosol]

214. na1[c]/malate symporter, periplasmatic
   L-malate [periplasm] + Sodium [periplasm] <-> L-malate [cytosol] + Sodium [cytosol]

215. (S)-malate(2-) diffusion extracellular to periplasm
   L-malate [extracellular space] <-> L-malate [periplasm]

216. Malate transport via proton symport (2 H), periplasmatic
   2 H+ [periplasm] + L-malate [periplasm] -> 2 H+ [cytosol] + L-malate [cytosol]

217. L-leucine diffusion extracellular to periplasm
   L-leucine [extracellular space] <-> L-leucine [periplasm]

218. L-leucine transport via ABC system, periplasmatic
   ATP [cytosol] + H2O [cytosol] + L-leucine [periplasm] -> ADP [cytosol] + H+ [cytosol] + L-leucine [cytosol] + phosphate [cytosol]

219. L-leucine reversible transport via proton symport, periplasmatic
   H+ [periplasm] + L-leucine [periplasm] <-> H+ [cytosol] + L-leucine [cytosol]

220. Transport of L-Leucine via Sodium Symport, periplasmatic
   L-leucine [periplasm] + Sodium [periplasm] -> L-leucine [cytosol] + Sodium [cytosol]

221. L-lysine diffusion extracellular to periplasm
   L-lysine [extracellular space] <-> L-lysine [periplasm]

222. L-lysine transport via ABC system, periplasmatic, EC 3.6.3.21
   ATP [cytosol] + H2O [cytosol] + L-lysine [periplasm] -> ADP [cytosol] + H+ [cytosol] + L-lysine [cytosol] + phosphate [cytosol]

223. L-lysine transport out via proton antiport reversible, periplasmatic
   H+ [periplasm] + L-lysine [cytosol] <-> H+ [cytosol] + L-lysine [periplasm]

224. Maltohexaose diffusion extracellular to periplasm
   Maltohexaose [extracellular space] <-> Maltohexaose [periplasm]

225. maltohexaose transport via ABC system, periplasmatic
   ATP [cytosol] + H2O [cytosol] + Maltohexaose [periplasm] -> ADP [cytosol] + H+ [cytosol] + Maltohexaose [cytosol] + phosphate [cytosol]

226. maltotriose diffusion extracellular to periplasm
   maltotriose [extracellular space] <-> maltotriose [periplasm]

227. Maltotriose transport via ABC system, periplasmatic, EC 3.6.3
   ATP [cytosol] + H2O [cytosol] + maltotriose [periplasm] -> ADP [cytosol] + H+ [cytosol] + maltotriose [cytosol] + phosphate [cytosol]

228. Maltose diffusion extracellular to periplasm
   Maltose [extracellular space] <-> Maltose [periplasm]

229. maltose transport via ABC system, periplasmatic, EC 3.6.3.19
   ATP [cytosol] + H2O [cytosol] + Maltose [periplasm] -> ADP [cytosol] + H+ [cytosol] + Maltose [cytosol] + phosphate [cytosol]

230. maltose transport via PEP:Pyr PTS, periplasmatic
   Maltose [periplasm] + Phosphoenolpyruvate [cytosol] -> Maltose 6-phosphate [cytosol] + Pyruvate [cytosol]

231. D-Mannose 6-phosphate diffusion extracellular to periplasm
   D-Mannose 6-phosphate [extracellular space] <-> D-Mannose 6-phosphate [periplasm]

232. Mannose-6-phosphate transport via phosphate antiport, periplasmatic
   D-Mannose 6-phosphate [periplasm] + 2 phosphate [cytosol] -> D-Mannose 6-phosphate [cytosol] + 2 phosphate [periplasm]

233. D-Mannose diffusion extracellular to periplasm
   D-Mannose [extracellular space] <-> D-Mannose [periplasm]

234. mannose transport via ABC transporter, periplasmatic
   ATP [cytosol] + H2O [cytosol] + D-Mannose [periplasm] -> ADP [cytosol] + H+ [cytosol] + D-Mannose [cytosol] + phosphate [cytosol]

235. D-mannose transport via PEP:Pyr PTS, periplasmatic
   D-Mannose [periplasm] + Phosphoenolpyruvate [cytosol] -> D-Mannose 6-phosphate [cytosol] + Pyruvate [cytosol]

236. methanol diffusion extracellular to periplasm
   methanol [extracellular space] <-> methanol [periplasm]

237. Methanol Diffusion, periplasmatic
   methanol [periplasm] <-> methanol [cytosol]

238. L-methionyl-L-alanine diffusion extracellular to periplasm
   L-methionyl-L-alanine [extracellular space] <-> L-methionyl-L-alanine [periplasm]

239. L-methionyl-L-alanine transport via ABC system, periplasmatic
   ATP [cytosol] + H2O [cytosol] + L-methionyl-L-alanine [periplasm] -> ADP [cytosol] + H+ [cytosol] + L-methionyl-L-alanine [cytosol] + phosphate [cytosol]

240. L-methionine-R-sulfoxide diffusion extracellular to periplasm
   L-methionine-R-sulfoxide [extracellular space] <-> L-methionine-R-sulfoxide [periplasm]

241. L-methionine R-oxide transport via ABC system, periplasmatic
   ATP [cytosol] + H2O [cytosol] + L-methionine-R-sulfoxide [periplasm] -> ADP [cytosol] + H+ [cytosol] + L-methionine-R-sulfoxide [cytosol] + phosphate [cytosol]

242. L-Methionine Sulfoxide diffusion extracellular to periplasm
   L-Methionine Sulfoxide [extracellular space] <-> L-Methionine Sulfoxide [periplasm]

243. L-methionine S-oxide transport via ABC system, periplasmatic
   ATP [cytosol] + H2O [cytosol] + L-Methionine Sulfoxide [periplasm] -> ADP [cytosol] + H+ [cytosol] + L-Methionine Sulfoxide [cytosol] + phosphate [cytosol]

244. D-Methionine diffusion extracellular to periplasm
   D-Methionine [extracellular space] <-> D-Methionine [periplasm]

245. D-methionine transport via ABC system, periplasmatic
   ATP [cytosol] + H2O [cytosol] + D-Methionine [periplasm] -> ADP [cytosol] + H+ [cytosol] + D-Methionine [cytosol] + phosphate [cytosol]

246. L-methionine diffusion extracellular to periplasm
   L-methionine [extracellular space] <-> L-methionine [periplasm]

247. L-methionine transport via ABC system, periplasmatic
   ATP [cytosol] + H2O [cytosol] + L-methionine [periplasm] -> ADP [cytosol] + H+ [cytosol] + L-methionine [cytosol] + phosphate [cytosol]

248. L-methionine reversible transport via proton symport, periplasmatic
   H+ [periplasm] + L-methionine [periplasm] <-> H+ [cytosol] + L-methionine [cytosol]

249. magnesium diffusion extracellular to periplasm
   magnesium [extracellular space] <-> magnesium [periplasm]

250. magnesium transport via ABC system, periplasmatic
   ATP [cytosol] + H2O [cytosol] + magnesium [periplasm] -> ADP [cytosol] + H+ [cytosol] + magnesium [cytosol] + phosphate [cytosol]

251. magnesium transport in/out via permease (no H+), periplasmatic
   magnesium [cytosol] <-> magnesium [periplasm]

252. Menaquinone Secretion/ Uptake (Menaquinone 8), periplasmatic
   Menaquinone 8 [cytosol] <-> Menaquinone 8 [periplasm]

253. Menaquinone 8 diffusion extracellular to periplasm
   Menaquinone 8 [extracellular space] <-> Menaquinone 8 [periplasm]

254. Mn2+ diffusion extracellular to periplasm
   Mn2+ [extracellular space] <-> Mn2+ [periplasm]

255. manganese transport in via proton symport, periplasmatic
   H+ [periplasm] + Mn2+ [periplasm] -> H+ [cytosol] + Mn2+ [cytosol]

256. D-Mannitol diffusion extracellular to periplasm
   D-Mannitol [extracellular space] <-> D-Mannitol [periplasm]

257. mannitol transport via PEP:Pyr PTS, periplasmatic
   D-Mannitol [periplasm] + Phosphoenolpyruvate [cytosol] -> D-Mannitol 1-phosphate [cytosol] + Pyruvate [cytosol]

258. Nitrous oxide diffusion extracellular to periplasm
   Nitrous oxide [extracellular space] <-> Nitrous oxide [periplasm]

259. Nitrogen diffusion extracellular to periplasm
   Nitrogen [extracellular space] <-> Nitrogen [periplasm]

260. Sodium diffusion extracellular to periplasm
   Sodium [extracellular space] <-> Sodium [periplasm]

261. Nicotinic acid transport by proton symport reversible, periplasmatic
   H+ [cytosol] + Nicotinate [cytosol] <-> H+ [periplasm] + Nicotinate [periplasm]

262. Nicotinate diffusion extracellular to periplasm
   Nicotinate [extracellular space] <-> Nicotinate [periplasm]

263. sodium transport out via proton antiport, periplasmatic
   H+ [periplasm] + Sodium [cytosol] -> H+ [cytosol] + Sodium [periplasm]

264. Transport of Ammonium ion, periplasmatic
   Ammonium [periplasm] <-> Ammonium [cytosol]

265. Ammonium diffusion extracellular to periplasm
   Ammonium [extracellular space] <-> Ammonium [periplasm]

266. Nitrite diffusion extracellular to periplasm
   Nitrite [extracellular space] <-> Nitrite [periplasm]

267. nitrite transport in via proton symport, irreversible, periplasmatic
   H+ [periplasm] + Nitrite [periplasm] -> H+ [cytosol] + Nitrite [cytosol]

268. Nitrate diffusion extracellular to periplasm
   Nitrate [extracellular space] <-> Nitrate [periplasm]

269. nitrate transport via ABC system, periplasmatic, EC 3.6.3.26
   ATP [cytosol] + H2O [cytosol] + Nitrate [periplasm] -> ADP [cytosol] + H+ [cytosol] + Nitrate [cytosol] + phosphate [cytosol]

270. O2 diffusion extracellular to periplasm
   O2 [extracellular space] <-> O2 [periplasm]

271. O2 Transport (Diffusion), periplasmatic
   O2 [periplasm] <-> O2 [cytosol]

272. octadecanoate (n-C18:0) diffusion extracellular to periplasm
   octadecanoate (n-C18:0) [extracellular space] <-> octadecanoate (n-C18:0) [periplasm]

273. Octadecanoate transport via proton symport, periplasmatic
   H+ [periplasm] + octadecanoate (n-C18:0) [periplasm] -> H+ [cytosol] + octadecanoate (n-C18:0) [cytosol]

274. Oxalate secretion by diffusion, periplasmatic
   oxalate(2-) [cytosol] -> oxalate(2-) [periplasm]

275. oxalate(2-) diffusion extracellular to periplasm
   oxalate(2-) [extracellular space] <-> oxalate(2-) [periplasm]

276. Lead diffusion extracellular to periplasm
   Lead [extracellular space] <-> Lead [periplasm]

277. Lead (Pb+2) ABC transporter, periplasmatic
   ATP [cytosol] + H2O [cytosol] + Lead [cytosol] -> ADP [cytosol] + H+ [cytosol] + Lead [periplasm] + phosphate [cytosol]

278. p-Cresol diffusion extracellular to periplasm
   p-Cresol [extracellular space] <-> p-Cresol [periplasm]

279. p-cresol transport via proton symport, periplasmatic
   H+ [periplasm] + p-Cresol [periplasm] <-> H+ [cytosol] + p-Cresol [cytosol]

280. L-phenylalanine diffusion extracellular to periplasm
   L-phenylalanine [extracellular space] <-> L-phenylalanine [periplasm]

281. L-phenylalanine reversible transport via proton symport, periplasmatic
   H+ [periplasm] + L-phenylalanine [periplasm] <-> H+ [cytosol] + L-phenylalanine [cytosol]

282. Pimelate diffusion extracellular to periplasm
   Pimelate [extracellular space] <-> Pimelate [periplasm]

283. pimelate transport via diffusion, reversible, periplasmatic
   Pimelate [periplasm] <-> Pimelate [cytosol]

284. phosphate transport via ABC system, periplasmatic
   ATP [cytosol] + H2O [cytosol] + phosphate [periplasm] -> ADP [cytosol] + H+ [cytosol] + 2 phosphate [cytosol]

285. PIt6b irreversible, periplasmatic
   H+ [periplasm] + phosphate [periplasm] -> H+ [cytosol] + phosphate [cytosol]

286. PIt7ir, periplasmatic
   3 Sodium [periplasm] + phosphate [periplasm] -> 3 Sodium [cytosol] + phosphate [cytosol]

287. hydrogenphosphate diffusion extracellular to periplasm
   phosphate [extracellular space] <-> phosphate [periplasm]

288. (R)-Pantothenate diffusion extracellular to periplasm
   (R)-Pantothenate [extracellular space] <-> (R)-Pantothenate [periplasm]

289. Pantothenate sodium symporter, periplasmatic
   Sodium [periplasm] + (R)-Pantothenate [periplasm] -> Sodium [cytosol] + (R)-Pantothenate [cytosol]

290. propionate diffusion extracellular to periplasm
   Propionate [extracellular space] <-> Propionate [periplasm]

291. propionate transport in via proton symport irreversible, periplasmatic
   H+ [periplasm] + Propionate [periplasm] -> H+ [cytosol] + Propionate [cytosol]

292. Propionate transport via proton symport reversible, periplasmatic
   H+ [cytosol] + Propionate [cytosol] <-> H+ [periplasm] + Propionate [periplasm]

293. Diphosphate exporter, periplasmatic
   Diphosphate [cytosol] -> Diphosphate [periplasm]

294. Diphosphate diffusion extracellular to periplasm
   Diphosphate [extracellular space] <-> Diphosphate [periplasm]

295. Phenylpropanoate diffusion extracellular to periplasm
   Phenylpropanoate [extracellular space] <-> Phenylpropanoate [periplasm]

296. 3-phenylpropionate transport via proton symport, reversible, periplasmatic
   H+ [periplasm] + Phenylpropanoate [periplasm] <-> H+ [cytosol] + Phenylpropanoate [cytosol]

297. L-proline diffusion extracellular to periplasm
   L-proline [extracellular space] <-> L-proline [periplasm]

298. Transport of Proline via Pat4, periplasmatic
   L-proline [periplasm] <-> L-proline [cytosol]

299. L-proline transport via ABC system, periplasmatic
   ATP [cytosol] + H2O [cytosol] + L-proline [periplasm] -> ADP [cytosol] + H+ [cytosol] + phosphate [cytosol] + L-proline [cytosol]

300. L proline transport in via proton symport, periplasmatic
   H+ [periplasm] + L-proline [periplasm] -> H+ [cytosol] + L-proline [cytosol]

301. Na+/Proline-L Symporter, periplasmatic
   Sodium [periplasm] + L-proline [periplasm] -> Sodium [cytosol] + L-proline [cytosol]

302. Putrescine diffusion extracellular to periplasm
   Putrescine [extracellular space] <-> Putrescine [periplasm]

303. Putrescine-ABC transport, periplasmatic, EC 3.6.3.31
   ATP [cytosol] + H2O [cytosol] + Putrescine [periplasm] -> ADP [cytosol] + H+ [cytosol] + phosphate [cytosol] + Putrescine [cytosol]

304. Pyridoxamine diffusion extracellular to periplasm
   Pyridoxamine [extracellular space] <-> Pyridoxamine [periplasm]

305. Pyridoxamine transport via ECF transporter, periplasmatic
   ATP [cytosol] + H2O [cytosol] + Pyridoxamine [periplasm] -> ADP [cytosol] + H+ [cytosol] + phosphate [cytosol] + Pyridoxamine [cytosol]

306. Pyridoxine diffusion extracellular to periplasm
   Pyridoxine [extracellular space] <-> Pyridoxine [periplasm]

307. Pyridoxine transport via ECF transporter, periplasmatic
   ATP [cytosol] + H2O [cytosol] + Pyridoxine [periplasm] -> ADP [cytosol] + H+ [cytosol] + phosphate [cytosol] + Pyridoxine [cytosol]

308. Pyridoxal diffusion extracellular to periplasm
   Pyridoxal [extracellular space] <-> Pyridoxal [periplasm]

309. Pyridoxal transport via ECF transporter, periplasmatic
   ATP [cytosol] + H2O [cytosol] + Pyridoxal [periplasm] -> ADP [cytosol] + H+ [cytosol] + phosphate [cytosol] + Pyridoxal [cytosol]

310. R406 diffusion extracellular to periplasm
   R406 [extracellular space] <-> R406 [periplasm]

311. R788 (Fostamatinib) diffusion extracellular to periplasm
   R788 (Fostamatinib) [extracellular space] <-> R788 (Fostamatinib) [periplasm]

312. Riboflavin diffusion extracellular to periplasm
   Riboflavin [extracellular space] <-> Riboflavin [periplasm]

313. Riboflavin transport in via sodium symport reversible, periplasmatic
   Sodium [periplasm] + Riboflavin [periplasm] <-> Sodium [cytosol] + Riboflavin [cytosol]

314. D-ribose diffusion extracellular to periplasm
   D-ribose [extracellular space] <-> D-ribose [periplasm]

315. D-ribose transport via ABC system, periplasmatic, EC 3.6.3.17
   ATP [cytosol] + H2O [cytosol] + D-ribose [periplasm] -> ADP [cytosol] + H+ [cytosol] + phosphate [cytosol] + D-ribose [cytosol]

316. D-ribose transport out via ABC system, periplasmatic
   ATP [cytosol] + H2O [cytosol] + D-ribose [cytosol] -> ADP [cytosol] + H+ [cytosol] + phosphate [cytosol] + D-ribose [periplasm]

317. Salicin diffusion extracellular to periplasm
   Salicin [extracellular space] <-> Salicin [periplasm]

318. salicin transport via PEP:Pyr PTS, periplasmatic
   Phosphoenolpyruvate [cytosol] + Salicin [periplasm] -> Pyruvate [cytosol] + Salicin 6-phosphate [cytosol]

319. D-glucitol diffusion extracellular to periplasm
   D-glucitol [extracellular space] <-> D-glucitol [periplasm]

320. D sorbitol transport via PEPPyr PTS, periplasmatic
   Phosphoenolpyruvate [cytosol] + D-glucitol [periplasm] -> Pyruvate [cytosol] + D-Sorbitol 6-phosphate [cytosol]

321. L-serine diffusion extracellular to periplasm
   L-serine [extracellular space] <-> L-serine [periplasm]

322. Major Facilitator (Mfs) Tcdb:2.A.18.8.1, periplasmatic
   H+ [periplasm] + L-serine [periplasm] -> H+ [cytosol] + L-serine [cytosol]

323. Major Facilitator (Mfs) Tcdb:2.A.1.44.1, periplasmatic
   L-serine [periplasm] <-> L-serine [cytosol]

324. sulfate diffusion extracellular to periplasm
   sulfate [extracellular space] <-> sulfate [periplasm]

325. sulfate transport in via proton symport, periplasmatic
   H+ [periplasm] + sulfate [periplasm] <-> H+ [cytosol] + sulfate [cytosol]

326. sulfate transport via ABC system, periplasmatic, EC 3.6.3.25
   ATP [cytosol] + H2O [cytosol] + sulfate [periplasm] -> ADP [cytosol] + H+ [cytosol] + phosphate [cytosol] + sulfate [cytosol]

327. Spermidine diffusion extracellular to periplasm
   Spermidine [extracellular space] <-> Spermidine [periplasm]

328. spermidine transport via ABC system, periplasmatic, EC 3.6.3.31
   ATP [cytosol] + H2O [cytosol] + Spermidine [periplasm] -> ADP [cytosol] + H+ [cytosol] + phosphate [cytosol] + Spermidine [cytosol]

329. Dopamine transport out via proton symport, periplasmatic
   H+ [cytosol] + Serotonin [cytosol] -> H+ [periplasm] + Serotonin [periplasm]

330. serotonin(1+) diffusion extracellular to periplasm
   Serotonin [extracellular space] <-> Serotonin [periplasm]

331. Succinate diffusion extracellular to periplasm
   Succinate [extracellular space] <-> Succinate [periplasm]

332. succinate transport via proton symport (2 H), periplasmatic
   2 H+ [periplasm] + Succinate [periplasm] -> 2 H+ [cytosol] + Succinate [cytosol]

333. Succinate transport via diffusion, periplasmatic
   Succinate [cytosol] <-> Succinate [periplasm]

334. Succintate transport via proton symport (3 H), periplasmatic
   3 H+ [periplasm] + Succinate [periplasm] -> 3 H+ [cytosol] + Succinate [cytosol]

335. Sucrose diffusion extracellular to periplasm
   Sucrose [extracellular space] <-> Sucrose [periplasm]

336. sucrose transport via PEP:Pyr PTS, periplasmatic
   Phosphoenolpyruvate [cytosol] + Sucrose [periplasm] -> Pyruvate [cytosol] + Sucrose 6-phosphate [cytosol]

337. Thiamin diffusion extracellular to periplasm
   Thiamin [extracellular space] <-> Thiamin [periplasm]

338. thiamine transport via ABC system, periplasmatic
   ATP [cytosol] + H2O [cytosol] + Thiamin [periplasm] -> ADP [cytosol] + H+ [cytosol] + phosphate [cytosol] + Thiamin [cytosol]

339. Thymidine diffusion extracellular to periplasm
   Thymidine [extracellular space] <-> Thymidine [periplasm]

340. Thymidine Transport in via Proton Symport Reversible, periplasmatic
   H+ [periplasm] + Thymidine [periplasm] <-> H+ [cytosol] + Thymidine [cytosol]

341. Trimethylamine N-oxide diffusion extracellular to periplasm
   Trimethylamine N-oxide [extracellular space] <-> Trimethylamine N-oxide [periplasm]

342. trimethylamine diffusion extracellular to periplasm
   trimethylamine [extracellular space] <-> trimethylamine [periplasm]

343. Trehalose diffusion extracellular to periplasm
   Trehalose [extracellular space] <-> Trehalose [periplasm]

344. trehalose transport via PEP:Pyr PTS, periplasmatic, EC 2.7.1.69
   Phosphoenolpyruvate [cytosol] + Trehalose [periplasm] -> Pyruvate [cytosol] + alpha,alpha-Trehalose 6-phosphate [cytosol]

345. L-tryptophan diffusion extracellular to periplasm
   L-tryptophan [extracellular space] <-> L-tryptophan [periplasm]

346. L-tryptophan reversible transport via proton symport, periplasmatic
   H+ [periplasm] + L-tryptophan [periplasm] <-> H+ [cytosol] + L-tryptophan [cytosol]

347. Tryptamine transport out via proton symport, periplasmatic
   H+ [cytosol] + Tryptamine [cytosol] -> H+ [periplasm] + Tryptamine [periplasm]

348. Tryptamine diffusion extracellular to periplasm
   Tryptamine [extracellular space] <-> Tryptamine [periplasm]

349. thiosulfate(2-) diffusion extracellular to periplasm
   thiosulfate(2-) [extracellular space] <-> thiosulfate(2-) [periplasm]

350. thiosulfate transport via ABC system, periplasmatic, EC 3.6.3.25
   ATP [cytosol] + H2O [cytosol] + thiosulfate(2-) [periplasm] -> ADP [cytosol] + H+ [cytosol] + phosphate [cytosol] + thiosulfate(2-) [cytosol]

351. tetradecanoate (n-C14:0) diffusion extracellular to periplasm
   tetradecanoate (n-C14:0) [extracellular space] <-> tetradecanoate (n-C14:0) [periplasm]

352. Tetradecanoate transport via proton symport, periplasmatic
   H+ [periplasm] + tetradecanoate (n-C14:0) [periplasm] -> H+ [cytosol] + tetradecanoate (n-C14:0) [cytosol]

353. L-tyrosine diffusion extracellular to periplasm
   L-tyrosine [extracellular space] <-> L-tyrosine [periplasm]

354. L-tyrosine reversible transport via proton symport, periplasmatic
   H+ [periplasm] + L-tyrosine [periplasm] <-> H+ [cytosol] + L-tyrosine [cytosol]

355. uracil diffusion extracellular to periplasm
   uracil [extracellular space] <-> uracil [periplasm]

356. uracil transport in via proton symport, periplasmatic
   H+ [periplasm] + uracil [periplasm] -> H+ [cytosol] + uracil [cytosol]

357. Uridine diffusion extracellular to periplasm
   Uridine [extracellular space] <-> Uridine [periplasm]

358. Uridine Transport in via Proton Symport Reversible, periplasmatic
   H+ [periplasm] + Uridine [periplasm] <-> H+ [cytosol] + Uridine [cytosol]

359. L-valine diffusion extracellular to periplasm
   L-valine [extracellular space] <-> L-valine [periplasm]

360. L-valine transport via ABC system, periplasmatic
   ATP [cytosol] + H2O [cytosol] + L-valine [periplasm] -> ADP [cytosol] + H+ [cytosol] + phosphate [cytosol] + L-valine [cytosol]

361. L-valine reversible transport via proton symport, periplasmatic
   H+ [periplasm] + L-valine [periplasm] <-> H+ [cytosol] + L-valine [cytosol]

362. L-Valine Transport in via Sodium Symport, periplasmatic
   Sodium [periplasm] + L-valine [periplasm] -> Sodium [cytosol] + L-valine [cytosol]

363. Xanthine diffusion extracellular to periplasm
   Xanthine [extracellular space] <-> Xanthine [periplasm]

364. xanthine transport in via proton symport, periplasmatic
   H+ [periplasm] + Xanthine [periplasm] -> H+ [cytosol] + Xanthine [cytosol]